Cardiolipin Biosynthesis CL(8:0/a-17:0/i-20:0/24:0) (PW576556)

Organism: Bos taurus
Category: Metabolic
Propagated by homology from PW371853

Summary:
Cardiolipin (CL) is an important component of the inner mitochondrial membrane where it constitutes about 20% of the total lipid composition. It is essential for the optimal function of numerous enzymes that are involved in mitochondrial energy metabolism (Wikipedia). Cardiolipin biosynthesis occurs mainly in the mitochondria, but there also exists an alternative synthesis route for CDP-diacylglycerol that takes place in the endoplasmic reticulum. This second route may supplement this pathway. All membrane-localized enzymes are coloured dark green in the image. First, dihydroxyacetone phosphate (or glycerone phosphate) from glycolysis is used by the cytosolic enzyme glycerol-3-phosphate dehydrogenase [NAD(+)] to synthesize sn-glycerol 3-phosphate. Second, the mitochondrial outer membrane enzyme glycerol-3-phosphate acyltransferase esterifies an acyl-group to the sn-1 position of sn-glycerol 3-phosphate to form 1-acyl-sn-glycerol 3-phosphate (lysophosphatidic acid or LPA). Third, the enzyme 1-acyl-sn-glycerol-3-phosphate acyltransferase converts LPA into phosphatidic acid (PA or 1,2-diacyl-sn-glycerol 3-phosphate) by esterifying an acyl-group to the sn-2 position of the glycerol backbone. PA is then transferred to the inner mitochondrial membrane to continue cardiolipin synthesis. Fourth, magnesium-dependent phosphatidate cytidylyltransferase catalyzes the conversion of PA into CDP-diacylglycerol. Fifth, CDP-diacylglycerol--glycerol-3-phosphate 3-phosphatidyltransferase synthesizes phosphatidylglycerophosphate (PGP). Sixth, phosphatidylglycerophosphatase and protein-tyrosine phosphatase dephosphorylates PGP to form phosphatidylglycerol (PG). Last, cardiolipin synthase catalyzes the synthesis of cardiolipin by transferring a phosphatidyl group from a second CDP-diacylglycerol to PG. It requires a divalent metal cation cofactor.

Proteins:
Glycerol-3-phosphate dehydrogenase [NAD(+)], cytoplasmic (GPD1, Q5EA88); Glycerol-3-phosphate dehydrogenase [NAD(+)], cytoplasmic (GPD1, Q2HJE6); Phosphatidate cytidylyltransferase 2 (CDS2, A0JNC1); CDP-diacylglycerol--glycerol-3-phosphate 3-phosphatidyltransferase, mitochondrial (PGS1, Q2KJ28); Glycerol-3-phosphate acyltransferase; 1-Acyl-sn-glycerol-3-phosphate acyltransferase epsilon; Phosphatidylglycerophosphatase and protein-tyrosine phosphatase 1; Cardiolipin synthase

Genes in the diagram:
GPAM, AGPAT4, PTPMT1, CRLS1

Metabolites:
Anteisoheptadecanoyl-CoA; Coenzyme A; Cytidine monophosphate; Cytidine triphosphate; Dihydroxyacetone phosphate; Glycerol 3-phosphate; Hydrogen Ion; LysoPA(8:0/0:0); NAD; NADH; Octanoyl-CoA; PA(8:0/a-17:0); PG(16:0/16:0); Phosphate; Pyrophosphate; Water

Reactions among these elements:
1. Dihydroxyacetone phosphate + NADH => Glycerol 3-phosphate + NAD; catalysed by Glycerol-3-phosphate dehydrogenase [NAD(+)], cytoplasmic (GPD1)
2. Octanoyl-CoA + Glycerol 3-phosphate => Coenzyme A + LysoPA(8:0/0:0); catalysed by Glycerol-3-phosphate acyltransferase (GNPAT)
3. LysoPA(8:0/0:0) + Anteisoheptadecanoyl-CoA => Coenzyme A + PA(8:0/a-17:0); catalysed by 1-Acyl-sn-glycerol-3-phosphate acyltransferase epsilon